One subsystem of output (mishakula-group/BioEMMA_article), a genome-scale metabolic model of an organism or community that the file does not name: 31 reactions and 7 genes.

reaction | equation | compartment | EC | gene rule | PMID
NAD+ phosphohydrolase | H2O + NAD -> 2 H+ + AMP + Nicotinamide ribonucleotide | cytosol | 3.6.1.22 | GJPNBCKF_00975 or GJPNBCKF_02141 or GJPNBCKF_03458 or GJPNBCKF_04101 | -
ATP:2'-deoxy-5-hydroxymethylcytidine-5'-diphosphate phosphotransferase | ATP + 2'-Deoxy-5-hydroxymethylcytidine-5'-diphosphate <-> ADP + 2'-Deoxy-5-hydroxymethylcytidine-5'-triphosphate | cytosol | 2.7.4.6 | GJPNBCKF_01237 | -
ATP:UDP phosphotransferase | ATP + UDP <-> ADP + UTP | cytosol | 2.7.4.6 | GJPNBCKF_01237 | -
Uridine triphosphate pyrophosphohydrolase | H2O + UTP -> PPi + 2 H+ + UMP | cytosol | 3.6.1.9, 3.6.1.19 | GJPNBCKF_00975 or GJPNBCKF_02141 or GJPNBCKF_03458 | -
FAD nucleotidohydrolase | H2O + FAD -> 2 H+ + AMP + FMN | cytosol | 3.6.1.9, 3.6.1.19 | GJPNBCKF_00975 or GJPNBCKF_02141 or GJPNBCKF_03458 | -
UDP-glucose glucophosphohydrolase | H2O + UDP-glucose -> 2 H+ + UMP + Glucose-1-phosphate | cytosol | 3.6.1.9, 3.6.1.19 | GJPNBCKF_00975 or GJPNBCKF_02141 or GJPNBCKF_03458 | -
ATP:GDP phosphotransferase | ATP + GDP <-> ADP + GTP | cytosol | 2.7.4.6 | GJPNBCKF_01237 | -
ATP:nucleoside-diphosphate phosphotransferase | ATP + NDP <-> ADP + NTP | cytosol | 2.7.4.6 | GJPNBCKF_01237 | -
GTP diphosphohydrolase (diphosphate-forming) | H2O + GTP -> PPi + 2 H+ + GMP | cytosol | 3.6.1.9, 3.6.1.19 | GJPNBCKF_00975 or GJPNBCKF_02141 or GJPNBCKF_03458 | -
ATP:GMP phosphotransferase | H+ + ATP + GMP <-> ADP + GDP | cytosol | 2.7.4.8 | GJPNBCKF_02133 | -
3'-phosphoadenylyl-sulfate sulfohydrolase | H2O + 3-phosphoadenylylsulfate -> 2 H+ + Adenosine 3-5-bisphosphate + Sulfate | cytosol | 3.6.1.9, 3.6.1.19 | GJPNBCKF_00975 or GJPNBCKF_02141 or GJPNBCKF_03458 | -
ATP:CDP phosphotransferase | ATP + CDP <-> ADP + CTP | cytosol | 2.7.4.6 | GJPNBCKF_01237 | -
ATP:IDP phosphotransferase | ATP + IDP <-> ADP + ITP | cytosol | 2.7.4.6 | GJPNBCKF_01237 | -
Inosine 5'-triphosphate pyrophosphohydrolase | H2O + ITP -> PPi + 2 H+ + IMP | cytosol | 3.6.1.9, 3.6.1.19 | GJPNBCKF_00975 or GJPNBCKF_02141 or GJPNBCKF_03458 | -
N6-(1,2-dicarboxyethyl)AMP AMP-lyase (fumarate-forming) | Adenylosuccinate <-> AMP + Fumarate | cytosol | 4.3.2.2 | GJPNBCKF_01407 | -
1-(5'-Phosphoribosyl)-5-amino-4-(N-succinocarboxamide)-imidazole AMP-lyase | SAICAR <-> H+ + Fumarate + AICAR | cytosol | 4.3.2.2 | GJPNBCKF_01407 | -
ATP:dADP phosphotransferase | ATP + dADP <-> ADP + dATP | cytosol | 2.7.4.6 | GJPNBCKF_01237 | -
ATP:dTDP phosphotransferase | ATP + dTDP <-> ADP + TTP | cytosol | 2.7.4.6 | GJPNBCKF_01237 | -
ATP:dCDP phosphotransferase | ATP + dCDP <-> ADP + dCTP | cytosol | 2.7.4.6 | GJPNBCKF_01237 | -
ATP:dUDP phosphotransferase | ATP + dUDP <-> ADP + dUTP | cytosol | 2.7.4.6 | GJPNBCKF_01237 | -
dUTP nucleotidohydrolase | H2O + dUTP -> PPi + 2 H+ + dUMP | cytosol | 3.6.1.9, 3.6.1.19 | GJPNBCKF_00975 or GJPNBCKF_02141 or GJPNBCKF_03458 | -
XTP pyrophosphohydrolase | H2O + XTP -> PPi + 2 H+ + XMP | cytosol | 3.6.1.9, 3.6.1.19 | GJPNBCKF_00975 or GJPNBCKF_02141 or GJPNBCKF_03458 | -
Deamino-NAD+ nucleotidohydrolase | H2O + Deamido-NAD -> 2 H+ + AMP + Nicotinate ribonucleotide | cytosol | 3.6.1.22 | GJPNBCKF_00975 or GJPNBCKF_02141 or GJPNBCKF_03458 or GJPNBCKF_04101 | -
Dephospho-CoA nucleotidohydrolase | H2O + Dephospho-CoA -> 2 H+ + AMP + Phosphopantetheine | cytosol | 3.6.1.9, 3.6.1.19 | GJPNBCKF_00975 or GJPNBCKF_02141 or GJPNBCKF_03458 | -
ATP:dIDP phosphotransferase | ATP + dIDP <-> ADP + dITP | cytosol | 2.7.4.6 | GJPNBCKF_01237 | -
2'-Deoxyinosine-5'-triphosphate pyrophosphohydrolase | H2O + dITP -> PPi + 2 H+ + dIMP | cytosol | 3.6.1.9, 3.6.1.19 | GJPNBCKF_00975 or GJPNBCKF_02141 or GJPNBCKF_03458 | -
Dinucleotide nucleotidohydrolase | H2O + Dinucleotide -> 2 Mononucleotide | cytosol | 3.6.1.9, 3.6.1.19 | GJPNBCKF_00975 or GJPNBCKF_02141 or GJPNBCKF_03458 | -
inosine triphosphate pyrophosphatase | H2O + 6-Thioinosine-5'-triphosphate -> PPi + H+ + 6-Thioinosine 5'-monophosphate | cytosol | 3.6.1.9, 3.6.1.19 | GJPNBCKF_00975 or GJPNBCKF_02141 or GJPNBCKF_03458 | -
2'-Deoxyguanosine 5'-triphosphate diphosphohydrolase | H2O + dGTP -> PPi + 2 H+ + dGMP | cytosol | 3.6.1.9, 3.6.1.19 | GJPNBCKF_00975 or GJPNBCKF_02141 or GJPNBCKF_03458 | -
ATP:(d)GMP phosphotransferase | H+ + ATP + dGMP <-> ADP + dGDP | cytosol | 2.7.4.8 | GJPNBCKF_02133 | -
ATP:dGDP phosphotransferase | ATP + dGDP <-> ADP + dGTP | cytosol | 2.7.4.6 | GJPNBCKF_01237 | -

Genes: GJPNBCKF_00975, GJPNBCKF_02141, GJPNBCKF_03458, GJPNBCKF_04101, GJPNBCKF_01237, GJPNBCKF_02133, GJPNBCKF_01407

Subsystem: dZTP biosynthesis